Universal-model-MNXref-all (YunliEricHsieh/IMIC): Reactions with no subsystem (part 103 of 226)
Organism: an organism or community that the file does not name
64337 reactions.

28185. MNXR133754_c
   pyruvate + Reduced 3-acetylpyridine-adenine dinucleotide <-> 3-Acetylpyridine-adenine dinucleotide + (S)-lactate  (cytosol)

28186. MNXR133353_c
   NADH + 3-Acetylpyridine-adenine dinucleotide <-> Reduced 3-acetylpyridine-adenine dinucleotide + NAD(+)  (cytosol)

28187. MNXR131124_c
   H(+) + NADH + cumene hydroperoxide <-> NAD(+) + 2-phenylpropan-2-ol + H2O  (cytosol)

28188. MNXR131125_c
   H(+) + NADH + tert-butyl hydroperoxide <-> tert-butanol + NAD(+) + H2O  (cytosol)

28189. MNXR130440_c
   3,3'-Dimethoxydipheno-4,4'-quinone + tert-butanol + H2O <-> guaiacol + tert-butyl hydroperoxide  (cytosol)

28190. MNXR130437_c
   3,3'-Dimethoxydipheno-4,4'-quinone + 15-hydroxy-(5Z,8Z,11Z,13E)-eicosatetraenoate + H2O <-> (15S)-hydroperoxy-(5Z,8Z,11Z,13E)-eicosatetraenoate + 2 guaiacol  (cytosol)

28191. MNXR103777_c
   5(S),6(S)-epoxy-15(S)-hydroxy-7E,9E,11Z,13E-eicosatetraenoic acid anion + H2O2 <-> (15S)-hydroperoxy-(5Z,8Z,11Z,13E)-eicosatetraenoate + O2  (cytosol)

28192. MNXR103778_c
   H(+) + (15S)-hydroperoxy-(5Z,8Z,11Z,13E)-eicosatetraenoate <-> 14,15-DiHETE  (cytosol)

28193. MNXR103782_c
   2 H(+) + 2 lipoxin B4 <-> 2 14,15-DiHETE + O2  (cytosol)

28194. MNXR103924_c
   (15S)-hydroxy-(5Z,8Z,11Z,13E,17Z)-eicosapentaenoate + H2O <-> (15S)-hydroperoxy-(5Z,8Z,11Z,13E)-eicosatetraenoate  (cytosol)

28195. MNXR110752_c
   H(+) + (15S)-hydroperoxy-(5Z,8Z,11Z,13E)-eicosatetraenoate <-> 15H-11,12-EETA  (cytosol)

28196. MNXR110754_c
   15H-11,12-EETA + H2O <-> 11,12,15-THETA  (cytosol)

28197. MNXR110753_c
   H(+) + (15S)-hydroperoxy-(5Z,8Z,11Z,13E)-eicosatetraenoate <-> 11H-14,15-EETA  (cytosol)

28198. MNXR110755_c
   11H-14,15-EETA + H2O <-> 11,14,15-trihydroxy-(5Z,8Z,12E)-icosatrienoic acid  (cytosol)

28199. MNXR123759_c
   (5Z,8Z,11Z,13E,15S)-hydroxyeicosatetraenoate + Acceptor + H2O <-> a reduced unknown two electron carrier + (15S)-hydroperoxy-(5Z,8Z,11Z,13E)-eicosatetraenoate  (cytosol)

28200. MNXR121704_c
   a reduced unknown two electron carrier + (22S,24R)-22-hydroxy-5alpha-ergostan-3-one <-> 6-deoxycathasterone + Acceptor  (cytosol)

28201. MNXR111103_c
   (22S,24R)-22-hydroxy-5alpha-ergostan-3-one <-> 6-deoxycathasterone  (cytosol)

28202. MNXR149922_c
   6-Deoxoteasterone + H2O <-> 6-deoxycathasterone + O2  (cytosol)

28203. MNXR149923_c
   6-deoxoteasterone + H2O <-> 6-deoxycathasterone + O2  (cytosol)

28204. MNXR149928_c
   H(+) + O2 + campestanol + NADPH <-> NADP(+) + 6-deoxycathasterone + H2O  (cytosol)

28205. MNXR131158_c
   Phenyl butyrate + NADP(+) + H2O <-> H(+) + butyrophenone + O2 + NADPH  (cytosol)

28206. MNXR131159_c
   H(+) + Isobutyrophenone + O2 + NADPH <-> Phenyl isobutyrate + NADP(+) + H2O  (cytosol)

28207. MNXR131160_c
   (methylsulfinyl)benzene + NADP(+) + H2O <-> Methylphenyl sulfide + O2 + NADPH  (cytosol)

28208. MNXR131161_c
   Unknown + NADP(+) + H2O <-> 2-Acetylpyridine + O2 + NADPH  (cytosol)

28209. MNXR131162_c
   Unknown + NADP(+) + H2O <-> 4-Acetylpyridine + O2 + NADPH  (cytosol)

28210. MNXR131163_c
   1H-pyrrol-2-yl acetate + NADP(+) + H2O <-> H(+) + 2-acetylpyrrole + O2 + NADPH  (cytosol)

28211. MNXR131164_c
   Unknown + NADP(+) + H2O <-> O2 + NADPH + pyrrole-2-carboxaldehyde  (cytosol)

28212. MNXR131165_c
   Unknown + NADP(+) + H2O <-> compound 0053214 + O2 + NADPH  (cytosol)

28213. MNXR131166_c
   Unknown + NADP(+) + H2O <-> Cyclohexane carboxaldehyde + O2 + NADPH  (cytosol)

28214. MNXR131167_c
   Unknown + NADP(+) + H2O <-> hydroxyacetone + O2 + NADPH  (cytosol)

28215. MNXR170768_c
   D-ribulose 5-phosphate + L-tryptophan <-> H(+) + hydroxyacetone + formaldehyde + (2S)-3-(1H-indol-3-yl)-2-isocyanopropanoate + phosphate + H2O  (cytosol)

28216. MNXR172177_c
   propane-1,2-diol + 3,4-dimethoxybenzaldehyde <-> hydroxyacetone + (3,4-dimethoxyphenyl)methanol  (cytosol)

28217. MNXR184817_c
   (2S)-3-(1H-indol-3-yl)-2-isocyanopropanoate + hydroxyacetone + formaldehyde + phosphate + H2O <-> D-ribulose 5-phosphate + L-tryptophan  (cytosol)

28218. MNXR131963_c
   Thionicotinamide adenine dinucleotide phosphate + 6-phospho-D-gluconate <-> CO2 + D-ribulose 5-phosphate + Reduced thionicotinamide adenine dinucleotide phosphate  (cytosol)

28219. MNXR131964_c
   CO2 + D-ribulose 5-phosphate + Reduced nicotinamide 1,N6-ethenoadenine dinucleotide phosphate <-> Nicotinamide 1,N6-ethenoadenine dinucleotide phosphate + 6-phospho-D-gluconate  (cytosol)

28220. MNXR132483_c
   Nicotinamide 1,N6-ethenoadenine dinucleotide phosphate + D-glyceraldehyde 3-phosphate + H2O <-> Reduced nicotinamide 1,N6-ethenoadenine dinucleotide phosphate + (2R)-3-phosphoglycerate  (cytosol)

28221. MNXR131959_c
   2 Oxidized benzyl viologen + D-glyceraldehyde 3-phosphate + H2O <-> 2 Reduced benzyl viologen + (2R)-3-phosphoglycerate  (cytosol)

28222. MNXR172099_c
   L-methionine S-oxide + Reduced benzyl viologen <-> Oxidized benzyl viologen + L-methionine + H2O  (cytosol)

28223. MNXR137141_c
   L-alanine + L-methionine <-> Met L ala L + H2O  (cytosol)

28224. MNXR138590_c
   L-methionine (R)-S-oxide + H2O <-> H2O2 + L-methionine  (cytosol)

28225. MNXR140792_c
   4-methylsulfanyl-2-oxobutanoate + L-phenylalanine <-> 3-phenylpyruvate + L-methionine  (cytosol)

28226. MNXR143169_c
   phenylacetyl-CoA + CO2 + Ferredoxin (reduced form 4:2) <-> Ferredoxin (oxidized form 4:2) + CoA + 3-phenylpyruvate  (cytosol)

28227. MNXR157472_c
   Ferredoxin (oxidized form 4:2) + NADPH <-> Ferredoxin (reduced form 4:2) + NADP(+)  (cytosol)

28228. MNXR157473_c
   NADH + Ferredoxin (oxidized form 4:2) <-> Ferredoxin (reduced form 4:2) + NAD(+)  (cytosol)

28229. MNXR95012_c
   4-hydroxybenzoyl-CoA + Ferredoxin (reduced form 4:2) <-> Ferredoxin (oxidized form 4:2) + Benzoyl-CoA + H2O  (cytosol)

28230. MNXR95209_c
   Ferredoxin (oxidized form 4:2) + acetaldehyde + H2O <-> Ferredoxin (reduced form 4:2) + acetate  (cytosol)

28231. MNXR95307_c
   2 NADH + (2E)-butenoyl-CoA + Ferredoxin (oxidized form 4:2) <-> butanoyl-CoA + Ferredoxin (reduced form 4:2) + 2 NAD(+)  (cytosol)

28232. MNXR145910_c
   butanoyl-CoA + phosphate <-> butanoyl phosphate + CoA  (cytosol)

28233. MNXR131379_c
   H(+) + butanoate + phosphate <-> butanoyl phosphate + H2O  (cytosol)

28234. MNXR96349_c
   butanoyl phosphate + ADP <-> ATP + butanoate  (cytosol)

28235. MNXR131802_c
   4-methylumbelliferyl butyate + H2O <-> H(+) + 4-methylumbelliferone + butanoate  (cytosol)

28236. MNXR129622_c
   2-Deoxy-2-difluoroacetamido-beta-D-glucopyranoside + 4-methylumbelliferone <-> 4-Methylumbelliferyl-2-deoxy-2-difluoroacetamido-beta-D-glucopyranoside + H2O  (cytosol)

28237. MNXR129642_c
   2-Deoxy-2-fluoroacetamido-beta-D-glucopyranoside + 4-methylumbelliferone <-> 4-Methylumbelliferyl-2-deoxy-2-fluoroacetamido-beta-D-glucopyranoside + H2O  (cytosol)

28238. MNXR129795_c
   3-O-beta-Cellotetrasyl-beta-D-glucoside + 4-methylumbelliferone <-> 4-Methylumbelliferyl-3-O-beta-cellotetrasyl-beta-D-glucoside + H2O  (cytosol)

28239. MNXR129799_c
   3-O-beta-Cellotriosyl-beta-D-glucoside + 4-methylumbelliferone <-> 4-Methylumbelliferyl-3-O-beta-cellotriosyl-beta-D-glucoside + H2O  (cytosol)

28240. MNXR129804_c
   3-O-beta-Cellobiosyl-beta-D-glucoside + 4-methylumbelliferone <-> 4-Methylumbelliferyl-3-O-beta-cellobiosyl-beta-D-glucoside + H2O  (cytosol)

28241. MNXR129888_c
   4-Methylumbelliferyl-beta-D-xylobioside + H2O <-> 4-methylumbelliferone + beta-D-xylose  (cytosol)

28242. MNXR129988_c
   4-Methylumbelliferyl-D-glucopyranoside-beta-1,4-D-xylopyranoside + H2O <-> D-glucopyranoside-beta-1,4-D-xylopyranose + 4-methylumbelliferone  (cytosol)

28243. MNXR130384_c
   2-Acetamido-2-deoxy-beta-D-glucopyranoside + 4-methylumbelliferone <-> 4-Methylumbelliferyl-2-acetamido-2-deoxy-beta-D-glucopyranoside + H2O  (cytosol)

28244. MNXR130991_c
   4-methylumbelliferyl beta-D-glucoside + H2O <-> beta-D-glucose + 4-methylumbelliferone  (cytosol)

28245. MNXR130214_c
   2 beta-D-glucose <-> isomaltose + H2O  (cytosol)

28246. MNXR137909_c
   isomaltose + H2O <-> D-glucose  (cytosol)

28247. MNXR130601_c
   D-glucose + maltooligosaccharide <-> maltohexaose  (cytosol)

28248. MNXR130863_c
   maltoheptaose + H2O <-> alpha-D-glucose + maltohexaose  (cytosol)

28249. MNXR129862_c
   Isomaltotriose + alpha-D-glucose <-> Isomaltotetraose + H2O  (cytosol)

28250. MNXR129865_c
   alpha-D-glucose + Isomaltotetraose <-> Isomaltopentaose + H2O  (cytosol)

28251. MNXR129863_c
   alpha-D-glucose + Isomaltopentaose <-> Isomaltohexaose + H2O  (cytosol)

28252. MNXR129864_c
   alpha-D-glucose + Isomaltohexaose <-> Isomaltoheptaose + H2O  (cytosol)

28253. MNXR130716_c
   keto-D-fructose + alpha-D-glucose <-> turanose + H2O  (cytosol)

28254. MNXR130717_c
   keto-D-fructose + alpha-D-glucose <-> 6-O-alpha-D-glucopyranosyl-beta-D-fructofuranose + H2O  (cytosol)

28255. MNXR145312_c
   sucrose <-> 6-O-alpha-D-glucopyranosyl-beta-D-fructofuranose  (cytosol)

28256. MNXR130800_c
   2 alpha-D-glucose <-> 2-alpha-D-glucosyl-D-glucose + H2O  (cytosol)

28257. MNXR165449_c
   beta-D-glucose 1-phosphate + D-glucose <-> 2-alpha-D-glucosyl-D-glucose + phosphate  (cytosol)

28258. MNXR172280_c
   2 beta-D-glucose <-> 2-alpha-D-glucosyl-D-glucose + H2O  (cytosol)

28259. MNXR130952_c
   alpha-D-glucose + phenol <-> phenyl-alpha-D-glucoside + H2O  (cytosol)

28260. MNXR133618_c
   1,5-anhydro-D-fructose + phenol <-> phenyl-alpha-D-glucoside  (cytosol)

28261. MNXR132790_c
   H(+) + alpha-D-glucose + 4-nitrophenol <-> 4-nitrophenyl beta-D-glucoside + H2O  (cytosol)

28262. MNXR132624_c
   H(+) + beta-D-glucose + 4-nitrophenol <-> 4-nitrophenyl beta-D-glucoside + H2O  (cytosol)

28263. MNXR133619_c
   H(+) + 1,5-anhydro-D-fructose + 4-nitrophenol <-> 4-nitrophenyl beta-D-glucoside  (cytosol)

28264. MNXR143929_c
   H(+) + D-glucose + 4-nitrophenol <-> 4-nitrophenyl beta-D-glucoside + H2O  (cytosol)

28265. MNXR144318_c
   GlcNAc-beta1->3Gal + 4-nitrophenyl beta-D-glucoside <-> GlcNAc-beta1->3Gal-beta1->4Glc-beta-pNP + H2O  (cytosol)

28266. MNXR144319_c
   Gal-beta1->3GlcNAc-beta1->3Gal + 4-nitrophenyl beta-D-glucoside <-> Gal-beta1->3GlcNAc-beta1->3Gal-beta1->4Glc-beta-pNP + H2O  (cytosol)

28267. MNXR144320_c
   Gal-beta1->4GlcNAc-beta1->3Gal + 4-nitrophenyl beta-D-glucoside <-> Gal-beta1->4GlcNAc-beta1->3Gal-beta1->4Glc-beta-pNP + H2O  (cytosol)

28268. MNXR144409_c
   beta-D-glucose + 4-nitrophenyl beta-D-glucoside <-> H(+) + 4-nitrophenol + beta-cellobiose  (cytosol)

28269. MNXR129492_c
   N-Carbobenzoxy-L-tyrosine + 4-nitrophenol <-> N-Carbobenzoxy-L-tyrosine p-nitrophenyl ester + H2O  (cytosol)

28270. MNXR129570_c
   a 3'-phospho-[DNA] + 4-nitrophenol <-> 3'-(4-Nitro)phenylphosphate DNA + H2O  (cytosol)

28271. MNXR129821_c
   p-Nitrophenyl octanoate + H2O <-> 4-nitrophenol + octanoate  (cytosol)

28272. MNXR129825_c
   decanoate + 4-nitrophenol <-> p-Nitrophenyl decanoate + H2O  (cytosol)

28273. MNXR129868_c
   beta-D-xylose + 4-nitrophenol <-> p-nitrophenyl-beta-D-xylobioside + H2O  (cytosol)

28274. MNXR129885_c
   4-Nitrophenyl-beta-cellobioside + H2O <-> 4-nitrophenol + beta-cellobiose  (cytosol)

28275. MNXR130288_c
   hexadecanoate + 4-nitrophenol <-> p-Nitrophenyl hexadecanoate + H2O  (cytosol)

28276. MNXR130365_c
   p-nitrophenyl phenyl phosphonate + H2O <-> 4-nitrophenol + Phenyl phosphonate  (cytosol)

28277. MNXR130465_c
   p-Nitrophenyl-beta-D-fucopyranoside + H2O <-> H(+) + 4-nitrophenol + beta-D-fucose  (cytosol)

28278. MNXR130535_c
   p-nitrophenyl phenyl phosphonate + H2O <-> methylphosphonate + 4-nitrophenol  (cytosol)

28279. MNXR130536_c
   2-Naphthyl methylphosphonate + H2O <-> methylphosphonate + 2-naphthol  (cytosol)

28280. MNXR171444_c
   CO2 + succinate + hydroxymethylphosphonate <-> methylphosphonate + 2-oxoglutarate + O2  (cytosol)

28281. MNXR195003_c
   GTP + methylphosphonate <-> alpha-D-ribose 1-methylphosphonate 5-triphosphate + guanine  (cytosol)

28282. MNXR113551_c
   H(+) + diphosphate + alpha-D-ribose 1-methylphosphonate 5-phosphate <-> alpha-D-ribose 1-methylphosphonate 5-triphosphate + H2O  (cytosol)

28283. MNXR133465_c
   tRNA xanthine + guanine <-> xanthine + tRNA guanine  (cytosol)

28284. MNXR132931_c
   7H-purine + NADP(+) <-> xanthine + NADPH  (cytosol)

28285. MNXR141718_c
   xanthine + NADPH <-> NADP(+) + 2-hydroxypurine  (cytosol)

28286. MNXR131168_c
   Unknown + NADP(+) + H2O <-> 3-Chloro-2-butanone + O2 + NADPH  (cytosol)

28287. MNXR131169_c
   Unknown + NADP(+) + H2O <-> acetylacetone + O2 + NADPH  (cytosol)

28288. MNXR133786_c
   Unknown + NADP(+) <-> acetylacetone + NADPH  (cytosol)

28289. MNXR131170_c
   Unknown + NADP(+) + H2O <-> Bicyclohept-2-en-6-one + O2 + NADPH  (cytosol)

28290. MNXR131184_c
   4alpha-Hydroxymethyl-4beta-methyl-5alpha-cholest-7-en-3beta-ol + O2 + NADPH <-> NADP(+) + 3beta-hydroxy-4beta-methyl-5alpha-cholest-7-ene-4alpha-carbaldehyde + H2O  (cytosol)

28291. MNXR131185_c
   3beta-Hydroxy-5alpha-cholest-7-ene-4alpha-carbaldehyde + NADP(+) + H2O <-> 4alpha-Hydroxymethyl-5alpha-cholest-7-en-3beta-ol + O2 + NADPH  (cytosol)

28292. MNXR131192_c
   (S)-all-trans-4-Hydroxyretinal + NADPH <-> (S)-all-trans-4-Hydroxyretinol + NADP(+)  (cytosol)

28293. MNXR131230_c
   H(+) + compound 0050259 + O2 + NADPH <-> NADP(+) + Tolylacetate + H2O  (cytosol)

28294. MNXR131231_c
   H(+) + 4-methoxyacetophenone + O2 + NADPH <-> 4-methoxyphenylacetic acid + NADP(+) + H2O  (cytosol)

28295. MNXR131232_c
   4-Fluoroacetophenone + O2 + NADPH <-> 4-Fluorophenyl acetate + NADP(+) + H2O  (cytosol)

28296. MNXR131233_c
   4-Hydroxy-3-methylacetophenone + O2 + NADPH <-> 4-Hydroxy-3-methylphenyl acetate + NADP(+) + H2O  (cytosol)

28297. MNXR131279_c
   (1R,4S)-menthone + O2 + NADPH <-> (4R,7S)-7-Isopropyl-4-methyl-2-oxo-oxepanone + NADP(+) + H2O  (cytosol)

28298. MNXR131280_c
   (1S,4R)-Menthone + O2 + NADPH <-> (4S,7R)-7-Isopropyl-4-methyl-2-oxo-oxepanone + NADP(+) + H2O  (cytosol)

28299. MNXR131285_c
   H(+) + O2 + 3-hydroxybenzoate + NADPH <-> NADP(+) + 2,5-dihydroxybenzoate + H2O  (cytosol)

28300. MNXR131374_c
   Benzydamine N-oxide + NADP(+) + H2O <-> H(+) + O2 + NADPH + benzydamine  (cytosol)

28301. MNXR131375_c
   H(+) + methyl p-tolyl sulfide + O2 + NADPH <-> Methyl 4-tolyl sulfoxide + NADP(+) + H2O  (cytosol)

28302. MNXR131404_c
   H(+) + androst-4-ene-3,17-dione + NADPH <-> NADP(+) + epitestosterone  (cytosol)

28303. MNXR131456_c
   H(+) + Methylacetoacetic acid + NADPH <-> NADP(+) + Methyl 3-hydroxybutyrate  (cytosol)

28304. MNXR131457_c
   Unknown + NADP(+) <-> 5alpha-Pregnane-2,20-dione + NADPH  (cytosol)

28305. MNXR131473_c
   Ethylenethiourea S-oxide + NADP(+) + H2O <-> Ethylenethiourea + O2 + NADPH  (cytosol)

28306. MNXR131474_c
   Sulindac S-oxide + NADP(+) + H2O <-> O2 + NADPH + sulindac  (cytosol)

28307. MNXR131496_c
   3-Sulfooxyethylsulfonyl-6-methoxyaniline + 4-Amino-5-hydroxy-naphthalene-1-sulfonic acid + 2 NADP(+) <-> Reactive Red 22 + 2 NADPH  (cytosol)

28308. MNXR131518_c
   H(+) + NADPH + ubiquinone-0 <-> NADP(+) + ubiquinol-0  (cytosol)

28309. MNXR131561_c
   5-Androstene-3beta,17alpha-diol + NADP(+) <-> 3beta-hydroxyandrost-5-en-17-one + NADPH  (cytosol)

28310. MNXR131724_c
   Androst-5-ene-3beta,17alpha-diol + NADP(+) <-> 3beta-hydroxyandrost-5-en-17-one + NADPH  (cytosol)

28311. MNXR133537_c
   H(+) + androst-5-ene-3,17-dione + NADPH <-> NADP(+) + 3beta-hydroxyandrost-5-en-17-one  (cytosol)

28312. MNXR131562_c
   NADP(+) + 17alpha-estradiol 3-O-(beta-D-glucuronate) <-> Estrone glucuronide + NADPH  (cytosol)

28313. MNXR131563_c
   2 3'-dephospho-CoA + NADP(+) <-> 3'-Dephospho-CoA-disulfide + NADPH  (cytosol)

28314. MNXR131645_c
   H(+) + (E)-hept-2-enal + NADPH <-> trans-2-Heptenol + NADP(+)  (cytosol)

28315. MNXR131712_c
   2 H(+) + chloroacetate + NADPH <-> chloroacetaldehyde + NADP(+) + H2O  (cytosol)

28316. MNXR111842_c
   chloroacetaldehyde + 2-Dechloroethylifosfamide <-> ifosfamide  (cytosol)

28317. MNXR173663_c
   chloroacetaldehyde + 2 Reduced cytochrome cL <-> 2-chloroethanol + 2 an oxidized cytochrome cL  (cytosol)

28318. MNXR175576_c
   chloroacetaldehyde + a reduced unknown two electron carrier <-> 2-chloroethanol + Acceptor  (cytosol)

28319. MNXR182982_c
   chloroacetaldehyde + 2 Cytochrome c2+ <-> 2-chloroethanol + 2 Cytochrome c3+  (cytosol)

28320. MNXR142498_c
   pyruvate + 2 Cytochrome c2+ <-> 2 Cytochrome c3+ + lactate  (cytosol)

28321. MNXR142519_c
   2 ubiquinone-9 + 4 Cytochrome c2+ <-> 2 ubiquinol-6 + 4 Cytochrome c3+  (cytosol)

28322. MNXR142595_c
   methanol + 2 Cytochrome c3+ <-> 2 Cytochrome c2+ + formaldehyde  (cytosol)

28323. MNXR142491_c
   2 formate + 2 Cytochrome c <-> 2 Cytochrome c2+ + O2 + 2 formaldehyde  (cytosol)

28324. MNXR151655_c
   2 Cytochrome c3+ + 2 H2O <-> 2 Cytochrome c2+ + H2O2  (cytosol)

28325. MNXR151780_c
   4 Cytochrome c3+ + 2 H2O <-> 4 Cytochrome c2+ + O2  (cytosol)

28326. MNXR151783_c
   pyruvate + 2 Cytochrome c2+ <-> (S)-lactate + 2 Cytochrome c3+  (cytosol)

28327. MNXR137669_c
   menaquinone-7 + (S)-lactate <-> pyruvate + menaquinone-2  (cytosol)

28328. MNXR133942_c
   2 H(+) + 8-Bromoadenosine 5'-diphosphate + phosphoenolpyruvate <-> 8-Bromoadenosine 5'-triphosphate + pyruvate  (cytosol)

28329. MNXR195016_c
   4 H(+) + 8-Bromo-AMP + 2 phosphate <-> 8-Bromoadenosine 5'-triphosphate + 2 H2O  (cytosol)

28330. MNXR133955_c
   Adenosine-1-oxide 5'-diphosphate + phosphoenolpyruvate <-> Adenosine-1-oxide 5'-triphosphate + pyruvate  (cytosol)

28331. MNXR133971_c
   Isoguanosine 5'-diphosphate + phosphoenolpyruvate <-> Isoguanosine 5'-triphosphate + pyruvate  (cytosol)

28332. MNXR134000_c
   1,N6-Ethenoadenosine 5'-diphosphate + phosphoenolpyruvate <-> 1,N6-Ethenoadenosine 5'-triphosphate + pyruvate  (cytosol)

28333. MNXR134022_c
   Inosine-1-oxide 5'-diphosphate + phosphoenolpyruvate <-> Inosine-1-oxide 5'-triphosphate + pyruvate  (cytosol)

28334. MNXR134182_c
   L-alanine + O2 + H2O <-> pyruvate + NH4(+) + H2O2  (cytosol)

28335. MNXR134416_c
   L-alanine + 2-methyl-3-oxopropanoate <-> pyruvate + (S)-3-amino-2-methylpropanoate  (cytosol)

28336. MNXR136526_c
   EI + phosphoenolpyruvate <-> phosphate-EI + pyruvate  (cytosol)

28337. MNXR136524_c
   EI + HPr-His15-phosphate <-> phosphate-EI + HPr  (cytosol)

28338. MNXR130010_c
   HPr(Ser-P) + ADP <-> ATP + HPr  (cytosol)

28339. MNXR131908_c
   diphosphate + HPr <-> HPr(Ser-P) + phosphate  (cytosol)

28340. MNXR136459_c
   HPr + BglP-EIIA-phosphate <-> HPr-His15-phosphate + BglP-EIIA  (cytosol)

28341. MNXR136474_c
   FruA-EIIA + HPr-His15-phosphate <-> FruA-EIIA-phosphate + HPr  (cytosol)

28342. MNXR136475_c
   FruA-EIIA + FruA-EIIBC-phosphate <-> FruA-EIIA-phosphate + FruA-EIIBC  (cytosol)

28343. MNXR136485_c
   HPr-Ser46-phosphate + ADP <-> ATP + HPr  (cytosol)

28344. MNXR136486_c
   HPr-Ser46-phosphate + phosphate <-> diphosphate + HPr  (cytosol)

28345. MNXR136494_c
   Lev-EIIA + HPr-His15-phosphate <-> Lev-EIIA-phosphate + HPr  (cytosol)

28346. MNXR136495_c
   Lev-EIIA + Lev-EIIBCD-phosphate <-> Lev-EIIA-phosphate + Lev-EIIBCD  (cytosol)

28347. MNXR136498_c
   Lic-EIIA + HPr-His15-phosphate <-> Lic-EIIA-phosphate + HPr  (cytosol)

28348. MNXR136499_c
   Lic-EIIA + Lic-EIIBC-phosphate <-> Lic-EIIA-phosphate + Lic-EIIBC  (cytosol)

28349. MNXR136507_c
   Man-EIIA + HPr-His15-phosphate <-> Man-EIIA-phosphate + HPr  (cytosol)

28350. MNXR136508_c
   Man-EIIA + Man-EIIBC-phosphate <-> Man-EIIA-phosphate + Man-EIIBC  (cytosol)

28351. MNXR136511_c
   Mani-EIIA + HPr-His15-phosphate <-> Mani-EIIA-phosphate + HPr  (cytosol)

28352. MNXR136512_c
   Mani-EIIA + Mani-EIIBC-phosphate <-> Mani-EIIA-phosphate + Mani-EIIBC  (cytosol)

28353. MNXR136527_c
   HPr + PtsG-EIIA-phosphate <-> HPr-His15-phosphate + PtsG-EIIA  (cytosol)

28354. MNXR136545_c
   HPr + YpqE-EIIA-phosphate <-> HPr-His15-phosphate + YpqE-EIIA  (cytosol)

28355. MNXR136546_c
   Mal-EIIBC + YpqE-EIIA-phosphate <-> Mal-EIIBC-phosphate + YpqE-EIIA  (cytosol)

28356. MNXR136461_c
   BglP-EIIA + Mal-EIIBC-phosphate <-> BglP-EIIA-phosphate + Mal-EIIBC  (cytosol)

28357. MNXR136460_c
   BglP-EIIA + BglP-EIIBC-phosphate <-> BglP-EIIA-phosphate + BglP-EIIBC  (cytosol)

28358. MNXR136462_c
   BglP-EIIA + SacP-EIIBC-phosphate <-> BglP-EIIA-phosphate + SacP-EIIBC  (cytosol)

28359. MNXR136463_c
   BglP-EIIA + Tre-EIIBC-phosphate <-> BglP-EIIA-phosphate + Tre-EIIBC  (cytosol)

28360. MNXR136531_c
   PtsG-EIIA + Tre-EIIBC-phosphate <-> PtsG-EIIA-phosphate + Tre-EIIBC  (cytosol)

28361. MNXR136528_c
   PtsG-EIIA + Mal-EIIBC-phosphate <-> PtsG-EIIA-phosphate + Mal-EIIBC  (cytosol)

28362. MNXR136529_c
   PtsG-EIIBC + PtsG-EIIA-phosphate <-> PtsG-EIIBC-phosphate + PtsG-EIIA  (cytosol)

28363. MNXR136530_c
   PtsG-EIIA + SacP-EIIBC-phosphate <-> PtsG-EIIA-phosphate + SacP-EIIBC  (cytosol)

28364. MNXR136547_c
   SacP-EIIBC + YpqE-EIIA-phosphate <-> SacP-EIIBC-phosphate + YpqE-EIIA  (cytosol)

28365. MNXR136548_c
   Tre-EIIBC + YpqE-EIIA-phosphate <-> Tre-EIIBC-phosphate + YpqE-EIIA  (cytosol)

28366. MNXR136564_c
   L-lysine + pyruvate + NADPH <-> N6-(L-1-carboxyethyl)-L-lysine + NADP(+) + H2O  (cytosol)

28367. MNXR131713_c
   Unknown + NADPH <-> 4-hydroperoxycyclophosphamide + NADP(+) + H2O  (cytosol)

28368. MNXR131722_c
   17alpha-Hydroxy-5beta-androstan-3-one + NADP(+) <-> 5beta-androstane-3,17-dione + NADPH  (cytosol)

28369. MNXR132329_c
   H(+) + NADH + 5beta-androstane-3,17-dione <-> epietiocholanolone + NAD(+)  (cytosol)

28370. MNXR131138_c
   3 NADH + Cr(6+) <-> Cr(3+) + 3 NAD(+)  (cytosol)

28371. MNXR168502_c
   2 H(+) + superoxide + Cr(3+) + 2 NADP(+) <-> Cr(6+) + O2 + 2 NADPH  (cytosol)

28372. MNXR168503_c
   2 NADH + Cr(6+) + O2 <-> 2 H(+) + superoxide + Cr(3+) + 2 NAD(+)  (cytosol)

28373. MNXR104475_c
   superoxide <-> E + O2  (cytosol)

28374. MNXR138202_c
   Ferrocytochrome C <-> E + Ferricytochrome c  (cytosol)

28375. MNXR138560_c
   superoxide + Ferricytochrome c <-> Ferrocytochrome C + O2  (cytosol)

28376. MNXR141585_c
   NADH + 2 Ferricytochrome c <-> 2 Ferricytochrome c + NAD(+)  (cytosol)

28377. MNXR141745_c
   2 Ferricytochrome c + NADPH <-> NADP(+) + 2 Ferricytochrome c  (cytosol)

28378. MNXR131723_c
   17alpha-Hydroxyestr-4-en-3-one + NADP(+) <-> Estr-4-en-3,17-dione + NADPH  (cytosol)

28379. MNXR131725_c
   5beta-Pregnan-3alpha,21-diol-20-one + NADP(+) <-> 5beta-Pregnane-21-ol-3,20-dione + NADPH  (cytosol)

28380. MNXR131728_c
   16-Ketoestrone + NADPH <-> 3,17alpha-Dihydroxy-1,3,5(10)-estratriene-16-one + NADP(+)  (cytosol)

28381. MNXR131732_c
   4-Androsten-3alpha-ol-17-one + NADPH <-> 4-Androsten-3alpha,17alpha-diol + NADP(+)  (cytosol)

28382. MNXR131733_c
   1-Phenylindole-2,3-diol + 2 NADP(+) <-> 1-Phenylisatin + 2 NADPH  (cytosol)

28383. MNXR131838_c
   NADP(+) + Reduced glutaredoxin <-> Oxidized glutaredoxin + NADPH  (cytosol)

28384. MNXR151343_c
   arsenite(3-) + Oxidized glutaredoxin <-> arsenate + Reduced glutaredoxin  (cytosol)

28385. MNXR133144_c
   arsenate + ATP <-> diphosphate + Adenylylarsenate  (cytosol)

28386. MNXR133148_c
   NADH + 3-Phospho-D-glyceroyl arsenate <-> arsenate + D-glyceraldehyde 3-phosphate + NAD(+)  (cytosol)

28387. MNXR133633_c
   arsenate + L-citrulline <-> Carbamoyl arsenate + L-ornithine  (cytosol)

28388. MNXR121954_c
   succinyl-CoA + L-ornithine <-> H(+) + N(2)-succinyl-L-ornithine + CoA  (cytosol)

28389. MNXR133864_c
   2 ATP + hydrogencarbonate + NH4(+) + L-ornithine <-> 2 ADP + L-citrulline + 2 phosphate + H2O  (cytosol)

28390. MNXR133756_c
   diphosphate + N(omega)-(L-Arginino)nitronate + AMP <-> 3-Nitro-2-aminopropionate + ATP + L-citrulline  (cytosol)

28391. MNXR133914_c
   NADP(+) + nobelium + L-citrulline <-> O2 + NADPH + L-arginine  (cytosol)

28392. MNXR131236_c
   MET-enkephalin + L-arginine <-> H(+) + Met-enkephalin-Arg + H2O  (cytosol)

28393. MNXR131238_c
   H(+) + Leu-enkephalin-Arg + H2O <-> Leu-enkephalin + L-arginine  (cytosol)

28394. MNXR131258_c
   Dansyl-Ala + L-arginine <-> Dansyl-Ala-Arg + H2O  (cytosol)

28395. MNXR131271_c
   Dansyl-Phe-Ala + L-arginine <-> Dansyl-Phe-Ala-Arg + H2O  (cytosol)

28396. MNXR131272_c
   Dansyl-Pro-Ala + L-arginine <-> Dansyl-Pro-Ala-Arg + H2O  (cytosol)

28397. MNXR131273_c
   Dansyl-Phe-Phe + L-arginine <-> Dansyl-Phe-Phe-Arg + H2O  (cytosol)

28398. MNXR131941_c
   neurotensin-(1-8) + H2O <-> pyroGlu-Leu-Tyr-Glu-Asn-Lys-Pro + L-arginine  (cytosol)

28399. MNXR132050_c
   L-aspartate + L-arginine <-> L-4-(L-arginin-2-N-yl)aspartate + H2O  (cytosol)

28400. MNXR165562_c
   [L-4-(L-arginin-2-N-yl)aspartate](n) + H2O <-> [L-4-(L-arginin-2-N-yl)aspartate](n-1) + L-4-(L-arginin-2-N-yl)aspartate  (cytosol)

28401. MNXR173806_c
   2 [L-Asp(4-L-Arg)]n+1 + H2O <-> [L-Asp(4-L-Arg)]n + L-4-(L-arginin-2-N-yl)aspartate  (cytosol)

28402. MNXR173771_c
   L-aspartate + ATP + [L-Asp(4-L-Arg)]n <-> ADP + [L-Asp(4-L-Arg)]n-L-Asp + phosphate  (cytosol)

28403. MNXR173772_c
   ATP + [L-Asp(4-L-Arg)]n-L-Asp + L-arginine <-> ADP + [L-Asp(4-L-Arg)]n+1 + phosphate  (cytosol)

28404. MNXR184465_c
   cyanophycin + H2O <-> L-4-(L-arginin-2-N-yl)aspartate  (cytosol)

28405. MNXR133435_c
   Unknown <-> fluorofumarate + L-arginine  (cytosol)

28406. MNXR133436_c
   Unknown <-> Difluorofumarate + L-arginine  (cytosol)

28407. MNXR133601_c
   urea + compound 0038217 <-> L-arginine + H2O  (cytosol)

28408. MNXR136489_c
   agmatine + hydrogencarbonate <-> L-arginine + H2O  (cytosol)

28409. MNXR140333_c
   H(+) + O2 + NADPH + L-arginine <-> NADP(+) + N(omega)-hydroxy-L-arginine + H2O  (cytosol)

28410. MNXR131844_c
   3-Methoxydextrorphanin + NADP(+) + H2O <-> levomethorphan + O2 + NADPH  (cytosol)

28411. MNXR131845_c
   NADP(+) + dextrorphan + H2O <-> levomethorphan + O2 + NADPH  (cytosol)

28412. MNXR131846_c
   Unknown + NADP(+) + H2O <-> cortisol + O2 + NADPH  (cytosol)

28413. MNXR145242_c
   H(+) + cortisone + NADPH <-> NADP(+) + cortisol  (cytosol)

28414. MNXR131847_c
   H(+) + diclofenac + O2 + NADPH <-> 4'-hydroxydiclofenac + NADP(+) + H2O  (cytosol)

28415. MNXR165356_c
   diclofenac + a reduced flavin + O2 <-> 4'-hydroxydiclofenac + an oxidized flavin + H2O  (cytosol)

28416. MNXR185491_c
   diclofenac + Reduced flavin + O2 <-> 4'-hydroxydiclofenac + Flavin + H2O  (cytosol)

28417. MNXR185258_c
   beta-amyrin + Reduced flavin + O2 <-> Flavin + 24-hydroxy-beta-amyrin + H2O  (cytosol)

28418. MNXR185272_c
   oleanolate + Reduced flavin + O2 <-> Flavin + cochalate + H2O  (cytosol)

28419. MNXR185280_c
   quercetin + Reduced flavin + O2 <-> Flavin + quercetagetin + H2O  (cytosol)

28420. MNXR185284_c
   iron(III)-biliverdine-IX alpha + Flavin + H2O <-> Reduced flavin + O2 + verdoheme  (cytosol)

28421. MNXR185285_c
   Reduced flavin + O2 + 4,4-dimethyl-14alpha-hydroxymethyl-5alpha-cholest-8-en-3beta-ol <-> Flavin + 3beta-hydroxylanost-8-en-32-al + 2 H2O  (cytosol)

28422. MNXR185289_c
   3,15-acetyldeoxynivalenol + Reduced flavin + O2 <-> 3,15-diacetylnivalenol + Flavin + H2O  (cytosol)

28423. MNXR185301_c
   19-hydroxytestosterone + Reduced flavin + O2 <-> 19-oxotestosterone + Flavin + 2 H2O  (cytosol)

28424. MNXR188039_c
   19-oxotestosterone + Reduced flavin + O2 <-> formate + Flavin + 17beta-estradiol + H2O  (cytosol)

28425. MNXR142625_c
   4-amino-2-methyl-5-(phosphooxymethyl)pyrimidine + 2 formate <-> 5-amino-1-(5-phospho-beta-D-ribosyl)imidazole + H2O  (cytosol)

28426. MNXR108734_c
   2-formamido-N(1)-(5-O-phospho-beta-D-ribosyl)acetamidine + ATP <-> H(+) + 5-amino-1-(5-phospho-beta-D-ribosyl)imidazole + ADP + phosphate  (cytosol)

28427. MNXR134367_c
   4-amino-5-hydroxymethyl-2-methylpyrimidine <-> 5-amino-1-(5-phospho-beta-D-ribosyl)imidazole  (cytosol)

28428. MNXR136111_c
   4-amino-5-hydroxymethyl-2-methylpyrimidine + glycolaldehyde + phosphate <-> 5-amino-1-(5-phospho-beta-D-ribosyl)imidazole  (cytosol)

28429. MNXR136143_c
   2 H(+) + 2 4-amino-5-hydroxymethyl-2-methylpyrimidine + 2 glycolaldehyde + O2 + 2 phosphate <-> 2 5-amino-1-(5-phospho-beta-D-ribosyl)imidazole + 2 H2O  (cytosol)

28430. MNXR142626_c
   4 H(+) + NADH + 4-amino-2-methyl-5-(phosphooxymethyl)pyrimidine + 2 formate <-> 5-amino-1-(5-phospho-beta-D-ribosyl)imidazole + NAD(+) + H2O  (cytosol)

28431. MNXR154515_c
   5-Carboxyamino-1-(5-phospho-D-ribosyl)imidazole + ADP + phosphate <-> 5-amino-1-(5-phospho-beta-D-ribosyl)imidazole + CO2 + ATP + H2O  (cytosol)

28432. MNXR168571_c
   H(+) + 5-amino-1-(5-phospho-beta-D-ribosyl)imidazole + ADP <-> ATP + 5-amino-1-(beta-D-ribosyl)imidazole  (cytosol)

28433. MNXR175676_c
   (S)-S-adenosyl-L-methionine + 5-amino-1-(5-phospho-beta-D-ribosyl)imidazole <-> 2 H(+) + 5'-deoxyadenosine + 4-amino-2-methyl-5-(phosphooxymethyl)pyrimidine + formate + carbon monoxide(1+) + L-methionine  (cytosol)

28434. MNXR171957_c
   archaeosine(15) in tRNA + 5'-deoxyadenosine + L-methionine + L-1-piperideine-6-carboxylate <-> 7-N-[(5S)-5-amino-5-carboxypentyl]formamidino-7-deazaguanosine(15) in tRNA + (S)-S-adenosyl-L-methionine  (cytosol)

28435. MNXR171956_c
   7-cyano-7-carbaguanosine(15) in tRNA + L-lysine <-> 7-N-[(5S)-5-amino-5-carboxypentyl]formamidino-7-deazaguanosine(15) in tRNA  (cytosol)

28436. MNXR171475_c
   N(6),N(6),N(6)-trimethyl-L-lysyl(9)-[histone H3] + 3 S-adenosyl-L-homocysteine <-> L-lysyl(9)-[histone H3] + 3 (S)-S-adenosyl-L-methionine  (cytosol)

28437. MNXR171453_c
   N(6),N(6)-dimethyl-L-lysyl(9)-[histone H3] + 2 2-oxoglutarate + 2 O2 <-> L-lysyl(9)-[histone H3] + 2 CO2 + 2 succinate + 2 formaldehyde  (cytosol)

28438. MNXR171455_c
   N(6)-methyl-L-lysyl(9)-[histone H3] + 2-oxoglutarate + O2 <-> L-lysyl(9)-[histone H3] + CO2 + succinate + formaldehyde  (cytosol)

28439. MNXR171476_c
   N(6)-methyl-L-lysyl(9)-[histone H3] + S-adenosyl-L-homocysteine <-> L-lysyl(9)-[histone H3] + (S)-S-adenosyl-L-methionine  (cytosol)

28440. MNXR194276_c
   N(6),N(6)-dimethyl-L-lysyl(9)-[histone H3] + 2 S-adenosyl-L-homocysteine <-> L-lysyl(9)-[histone H3] + 2 (S)-S-adenosyl-L-methionine  (cytosol)

28441. MNXR171477_c
   N(6),N(6)-dimethyl-L-lysyl(9)-[histone H3] + S-adenosyl-L-homocysteine <-> N(6)-methyl-L-lysyl(9)-[histone H3] + (S)-S-adenosyl-L-methionine  (cytosol)

28442. MNXR171454_c
   N(6),N(6)-dimethyl-L-lysyl(9)-[histone H3] + 2-oxoglutarate + O2 <-> N(6)-methyl-L-lysyl(9)-[histone H3] + CO2 + succinate + formaldehyde  (cytosol)

28443. MNXR171456_c
   N(6),N(6),N(6)-trimethyl-L-lysyl(9)-[histone H3] + 2 2-oxoglutarate + 2 O2 <-> N(6)-methyl-L-lysyl(9)-[histone H3] + 2 CO2 + 2 succinate + 2 formaldehyde  (cytosol)

28444. MNXR145216_c
   H(+) + (2E)-2-hydroxypenta-2,4-dienoate + succinate <-> (2E,4Z)-2-hydroxy-6-oxononadienedioate + H2O  (cytosol)

28445. MNXR145548_c
   (2S,3R)-3-hydroxybutane-1,2,3-tricarboxylate <-> pyruvate + succinate  (cytosol)

28446. MNXR136874_c
   FADH2 + pyruvate <-> H(+) + FAD + (R)-lactate  (cytosol)

28447. MNXR121053_c
   S-(1-hydroxy-2-oxopropyl)-L-cysteine residue + H2O <-> (R)-lactate + [Protein]-L-cysteine  (cytosol)

28448. MNXR137667_c
   menaquinone-7 + (R)-lactate <-> pyruvate + menaquinone-2  (cytosol)

28449. MNXR137277_c
   acetohydroxybutyrate + CO2 <-> 2-oxobutanoate + pyruvate  (cytosol)

28450. MNXR133800_c
   2-oxobutanoate + ATP <-> (E)-Phosphoenol-2-ketobutyrate + ADP  (cytosol)

28451. MNXR133827_c
   2-oxobutanoate + ATP <-> H(+) + 3-methylphosphoenolpyruvate + ADP  (cytosol)

28452. MNXR134164_c
   2-oxobutanoate + NH4(+) + H2O2 <-> (2S)-2-aminobutanoate + O2 + H2O  (cytosol)

28453. MNXR143333_c
   Gama-L-glutamyl-L-alpha-aminobutyrate <-> (2S)-2-aminobutanoate + 5-oxo-L-proline  (cytosol)

28454. MNXR172100_c
   2-oxobutanoate + pyridoxamine <-> (2S)-2-aminobutanoate + pyridoxal  (cytosol)

28455. MNXR194217_c
   2-ethyl-L-serine <-> (2S)-2-aminobutanoate + formaldehyde  (cytosol)

28456. MNXR194543_c
   kynurenate + (2S)-2-aminobutanoate + H2O <-> 2-oxobutanoate + L-kynurenine  (cytosol)

28457. MNXR134245_c
   2 CO2 + 2 propanoyl phosphate + 2 H2O <-> 2 H(+) + 2 2-oxobutanoate + O2 + 2 phosphate  (cytosol)

28458. MNXR140689_c
   (2S)-hydroxybutanoate <-> 2-oxobutanoate + 2 e(-)  (cytosol)

28459. MNXR144469_c
   (2S)-hydroxybutanoate + O2 <-> 2-oxobutanoate + H2O2  (cytosol)

28460. MNXR147113_c
   CO2 + propanoyl phosphate + H2O2 <-> H(+) + 2-oxobutanoate + O2 + phosphate  (cytosol)

28461. MNXR147114_c
   CO2 + propanoyl phosphate + H2O <-> 2-oxobutanoate + O2 + phosphate  (cytosol)

28462. MNXR147115_c
   acetyl-CoA + 2-oxobutanoate + H2O <-> H(+) + CoA + (R)-2-ethylmalate  (cytosol)

28463. MNXR151548_c
   2-oxobutanoate + NH4(+) + L-cysteine <-> D-cystathionine + H2O  (cytosol)

28464. MNXR147209_c
   L-homocysteine + L-serine <-> D-cystathionine + H2O  (cytosol)

28465. MNXR147683_c
   H(+) + succinate + D-cystathionine <-> L-cysteine + O-succinyl-L-homoserine  (cytosol)

28466. MNXR136144_c
   C15817 <-> 2 L-cysteine + Heme  (cytosol)

28467. MNXR136492_c
   cysteine-sulfinic acid <-> O2 + L-cysteine  (cytosol)

28468. MNXR136536_c
   S-sulfocysteine <-> L-cysteine  (cytosol)

28469. MNXR136785_c
   Indole-3-acetaldoxime + O2 + L-cysteine + NADPH <-> NADP(+) + (E)-1-(L-cystein-S-yl)-N-hydroxy-2-(1H-indol-3-yl)ethan-1-imine + 2 H2O  (cytosol)

28470. MNXR131849_c
   H(+) + testosterone + O2 + NADPH <-> NADP(+) + 2beta-hydroxytestosterone + H2O  (cytosol)

28471. MNXR131850_c
   H(+) + testosterone + O2 + NADPH <-> NADP(+) + 16beta,17beta-dihydroxyandrost-4-en-3-one + H2O  (cytosol)

28472. MNXR131931_c
   (E)-(indol-3-yl)acetaldehyde oxime + CO2 + 2 NADP(+) + 3 H2O <-> 2 H(+) + 2 O2 + 2 NADPH + L-tryptophan  (cytosol)

28473. MNXR122424_c
   L-tryptophan <-> 3-(aminomethyl)indole  (cytosol)

28474. MNXR177977_c
   H(+) + indol-3-ylmethylisothiocyanate-glutathione + 2 H2O <-> 2-Thioxothiazolidine-4-carboxylic acid + glycine + L-glutamate + 3-(aminomethyl)indole  (cytosol)

28475. MNXR185587_c
   2 H(+) + indol-3-ylmethylisothiocyanate-L-cysteine <-> 2-Thioxothiazolidine-4-carboxylic acid + 3-(aminomethyl)indole  (cytosol)

28476. MNXR135375_c
   glycine + R-S-Alanine <-> R-S-Alanylglycine + H2O  (cytosol)

28477. MNXR179716_c
   glycine + R-S-Alanine <-> R-S-Alanylglycine  (cytosol)

28478. MNXR135560_c
   2-iminoacetate <-> glycine  (cytosol)

28479. MNXR136134_c
   glycine + ATP + L-tyrosine <-> ADP + Gly-Tyr + phosphate  (cytosol)

28480. MNXR151487_c
   glycine + L-tyrosine <-> Gly-Tyr + H2O  (cytosol)

28481. MNXR137140_c
   glycine + L-glutamate <-> Gly glu L + H2O  (cytosol)

28482. MNXR137142_c
   L-proline + glycine <-> Gly pro L + H2O  (cytosol)

28483. MNXR137157_c
   glycine + L-cysteine <-> Gly-Cys + H2O  (cytosol)

28484. MNXR145402_c
   glycine + ATP + L-cysteine <-> ADP + Gly-Cys + phosphate  (cytosol)

28485. MNXR137256_c
   (R)-lipoamide + glycine <-> CO2 + S Aminomethyldihydrolipoylprotein  (cytosol)

28486. MNXR136497_c
   L-glycine + Lipoylprotein <-> CO2 + S Aminomethyldihydrolipoylprotein  (cytosol)

28487. MNXR144960_c
   CO2 + S Aminomethyldihydrolipoylprotein <-> glycine + Enzyme N6-(lipoyl)lysine  (cytosol)

28488. MNXR137383_c
   2 H(+) + NADH + acetate + glycine <-> L-threonine + NAD(+) + H2O  (cytosol)

28489. MNXR122787_c
   diphosphate + L-threonyl-5'-AMP <-> L-threonine + ATP  (cytosol)

28490. MNXR123912_c
   diphosphate + an L-threonyl-[tRNAThr] + AMP <-> L-threonine + ATP + a tRNAThr  (cytosol)

28491. MNXR133177_c
   acetyl-CoA + L-threonine <-> O-Acetyl-L-threonine + CoA  (cytosol)

28492. MNXR133214_c
   H(+) + (2S)-2-amino-3-oxobutanoate + NADPH <-> L-threonine + NADP(+)  (cytosol)

28493. MNXR136385_c
   (R)-3-hydroxybutanoate + (9Z)-octadecenoyl-CoA + 2 L-lysine + L-threonine + ATP + salicylate + 2 O2 <-> CO2 + ADP + CoA + mycobactin S + phosphate + 5 H2O  (cytosol)

28494. MNXR137144_c
   L-alanine + L-threonine <-> Ala L Thr L + H2O  (cytosol)

28495. MNXR137763_c
   acetyl-CoA + H2 + glycine <-> L-threonine + CoA  (cytosol)

28496. MNXR145343_c
   2 L-threonine + ATP <-> ADP + Thr + phosphate  (cytosol)

28497. MNXR145344_c
   2 L-threonine + ATP <-> ADP + Thr-Thr + phosphate  (cytosol)

28498. MNXR145353_c
   L-Leucine + L-threonine + ATP <-> ADP + Thr Leu + phosphate  (cytosol)

28499. MNXR145354_c
   L-leucine + L-threonine + ATP <-> ADP + Thr-Leu + phosphate  (cytosol)

28500. MNXR145361_c
   L-threonine + ATP + L-methionine <-> ADP + Thr Met + phosphate  (cytosol)

28501. MNXR145362_c
   L-threonine + ATP + L-methionine <-> ADP + Thr-Met + phosphate  (cytosol)

28502. MNXR145369_c
   L-threonine + ATP + L-phenylalanine <-> ADP + Thr Phe + phosphate  (cytosol)

28503. MNXR145370_c
   L-threonine + ATP + L-phenylalanine <-> ADP + Thr-Phe + phosphate  (cytosol)

28504. MNXR145385_c
   L-threonine + ATP + L-glutamine <-> ADP + Thr Gln + phosphate  (cytosol)

28505. MNXR145386_c
   L-threonine + ATP + L-glutamine <-> ADP + Thr-Gln + phosphate  (cytosol)

28506. MNXR145389_c
   L-threonine + glycine + ATP <-> ADP + Thr Gly + phosphate  (cytosol)

28507. MNXR145390_c
   L-threonine + glycine + ATP <-> ADP + Thr-Gly + phosphate  (cytosol)

28508. MNXR146545_c
   diphosphate + AMP + L-Threonyl-tRNA(Thr) <-> L-threonine + ATP + a tRNAThr  (cytosol)

28509. MNXR146546_c
   diphosphate + AMP + L-Threonyl-tRNA(Thr) <-> L-threonine + ATP + a tRNAThr  (cytosol)

28510. MNXR146547_c
   diphosphate + AMP + L-Threonyl-tRNA(Thr) <-> L-threonine + ATP + a tRNAThr  (cytosol)

28511. MNXR146548_c
   diphosphate + AMP + L-Threonyl-tRNA(Thr) <-> L-threonine + ATP + a tRNAThr  (cytosol)

28512. MNXR154543_c
   L-alanine + L-lysine + L-threonine <-> Alanyl-Lysine-Threonine + 2 H2O  (cytosol)

28513. MNXR154652_c
   Ala-L-Thr-L + H2O <-> L-alanine + L-threonine  (cytosol)

28514. MNXR136609_c
   L-alanine + di-trans,octa-cis-undecaprenyl diphosphate + PG <-> N-acetylmuramoyl-(N-acetyl-D-glucosamine)-L-alanyl-D-glutamyl-L-lysyl-D-alanyl-D-alanine-diphosphoundecaprenol + D-aspartate  (cytosol)

28515. MNXR133877_c
   D-Aspartylhydroxamate + ADP + phosphate <-> ATP + hydroxylamine + D-aspartate  (cytosol)

28516. MNXR133837_c
   L-aspartate + hydroxylamine <-> L-Aspartyl-beta-hydroxamate + H2O  (cytosol)

28517. MNXR134203_c
   NH4(+) + O2 <-> hydroxylamine + H2O  (cytosol)

28518. MNXR139767_c
   nitrite + 4 Ferrocytochrome c <-> hydroxylamine + 4 Ferricytochrome c + H2O  (cytosol)

28519. MNXR139768_c
   nitric oxide + 3 Ferrocytochrome c <-> hydroxylamine + 3 Ferricytochrome c  (cytosol)

28520. MNXR139829_c
   nitroxyl + 2 Ferrocytochrome c <-> hydroxylamine + 2 Ferricytochrome c  (cytosol)